Pyrimidine synthesis in Shigella flexneri K 315
Subsystem of AGORA2 Shigella flexneri K 315, a genome-scale metabolic model of Shigella flexneri K 315, version 2.01. It holds 23 reactions and 17 genes.

1. Carbamoyl-Phosphate Synthase (Glutamine-Hydrolysing) (CBPS), EC 6.3.5.5
   2 ATP + L-glutamine + H2O + Bicarbonate => 2 ADP + Carbamoyl phosphate + L-glutamate + 2 H+ + phosphate  (cytosol)
   Genes: 766150.3.26_4.peg or 766150.3.27_1.peg

2. aspartate carbamoyltransferase (ASPCT), EC 2.1.3.2
   L-aspartate + Carbamoyl phosphate => N-Carbamoyl-L-aspartate + H+ + phosphate  (cytosol)
   Genes: 766150.3.4804_5.peg

3. Dihydroorotase (DHORTS), EC 3.5.2.3
   (S)-dihydroorotate + H2O <=> N-Carbamoyl-L-aspartate + H+  (cytosol)
   Genes: 766150.3.1082_6.peg

4. CTP Synthase (Glutamine) (CTPS2), EC 6.3.4.2
   ATP + L-glutamine + H2O + UTP => ADP + CTP + L-glutamate + 2 H+ + phosphate  (cytosol)
   Genes: 766150.3.3594_19.peg

5. dihydoorotic acid dehydrogenase (quinone8) (DHORD2), EC 1.3.5.2
   (S)-dihydroorotate + Ubiquinone-8 => Orotate + Ubiquinol-8  (cytosol)
   Genes: 766150.3.943_7.peg

6. Orotidine-5-phosphate pyrophosphate phosphoribosyltransferase (OROTPT), EC 2.4.2.10
   Orotate + 5-Phospho-alpha-D-ribose 1-diphosphate => Orotidine 5-phosphate + Diphosphate  (cytosol)
   Genes: 766150.3.4243_13.peg

7. Orotidine-5-Phosphate Decarboxylase (OMPDC), EC 4.1.1.23
   H+ + Orotidine 5-phosphate => CO2 + UMP  (cytosol)
   Genes: 766150.3.1358_14.peg

8. dihydroorotic acid (menaquinone-8) (DHORD5), EC 1.3.5.2
   (S)-dihydroorotate + Menaquinone 8 => Menaquinol 8 + Orotate  (cytosol)
   Genes: 766150.3.943_7.peg

9. Uridine Kinase (ATP:Uridine) (URIK1), EC 2.7.1.213, 2.7.1.48
   ATP + Uridine => ADP + H+ + UMP  (cytosol)
   Genes: BE26_RS11830

10. cytidine kinase (dCTP:Cytidine) (URIK10), EC 2.7.1.48
   Cytidine + dCTP => CMP + dCDP + H+  (cytosol)
   Genes: BE26_RS11830

11. cytidine kinase (dUTP:Cytidine) (URIK11), EC 2.7.1.48
   Cytidine + dUTP => CMP + dUDP + H+  (cytosol)
   Genes: BE26_RS11830

12. cytidine kinase (dATP:Cytidine) (URIK12), EC 2.7.1.48
   Cytidine + dATP => CMP + dADP + H+  (cytosol)
   Genes: BE26_RS11830

13. cytidine kinase (dGTP:Cytidine) (URIK13), EC 2.7.1.48
   Cytidine + dGTP => CMP + dGDP + H+  (cytosol)
   Genes: BE26_RS11830

14. cytidine kinase (dTTP:Cytidine) (URIK14), EC 2.7.1.48
   Cytidine + dTTP => CMP + dTDP + H+  (cytosol)
   Genes: BE26_RS11830

15. uridine kinase (GTP:Uridine) (URIK2), EC 2.7.1.48
   GTP + Uridine => GDP + H+ + UMP  (cytosol)
   Genes: BE26_RS11830

16. uridine kinase (ITP:Uridine) (URIK3), EC 2.7.1.48
   ITP(3-) + Uridine => H+ + IDP(3-) + UMP  (cytosol)
   Genes: BE26_RS11830

17. uridine kinase (UTP:Uridine) (URIK4), EC 2.7.1.48
   Uridine + UTP => H+ + UDP + UMP  (cytosol)
   Genes: BE26_RS11830

18. uridine kinase (dCTP:Uridine) (URIK5), EC 2.7.1.48
   dCTP + Uridine => dCDP + H+ + UMP  (cytosol)
   Genes: BE26_RS11830

19. uridine kinase (dUTP:Uridine) (URIK6), EC 2.7.1.48
   dUTP + Uridine => dUDP + H+ + UMP  (cytosol)
   Genes: BE26_RS11830

20. uridine kinase (dATP:Uridine) (URIK7), EC 2.7.1.48
   dATP + Uridine => dADP + H+ + UMP  (cytosol)
   Genes: BE26_RS11830

21. uridine kinase (dGTP:Uridine) (URIK8), EC 2.7.1.48
   dGTP + Uridine => dGDP + H+ + UMP  (cytosol)
   Genes: BE26_RS11830

22. uridine kinase (dTTP:Uridine) (URIK9), EC 2.7.1.48
   dTTP + Uridine => dTDP + H+ + UMP  (cytosol)
   Genes: BE26_RS11830

23. yUMP synthetase (YUMPS), EC 4.2.1.70
   alpha-D-Ribose 5-phosphate + uracil <=> H2O + Pseudouridine 5-phosphate  (cytosol)
   Genes: (BE26_RS13750 and BE26_RS16265) or (BE26_RS12105 and BE26_RS18990 and BE26_RS05750 and BE26_RS12865 and BE26_RS06915 and BE26_RS00245)

Genes: 766150.3.4804_5.peg, 766150.3.26_4.peg, 766150.3.27_1.peg, 766150.3.3594_19.peg, 766150.3.943_7.peg, 766150.3.1082_6.peg, 766150.3.1358_14.peg, 766150.3.4243_13.peg, BE26_RS11830, BE26_RS13750, BE26_RS16265, BE26_RS12105, BE26_RS18990, BE26_RS05750, BE26_RS12865, BE26_RS06915, BE26_RS00245